Pathway: Microbial metabolism in diverse environments - Klebsiella sp. LTGPAF-6F (part 1 of 3)
KEGG pathway kll01120
Organism: Klebsiella sp. LTGPAF-6F (Prokaryotes > Bacteria > Enterobacteria > Klebsiella)
Derived from the reference map by orthology, which does not show that the pathway is active here.
Class: Pathway map

Pentose phosphate pathway (Pentose phosphate cycle) (module M00004, complete in this genome)
1) beta-D-Glucose 6-phosphate <=> D-Glucono-1,5-lactone 6-phosphate. beta-D-Glucose 6-phosphate + NADP+ <=> D-Glucono-1,5-lactone 6-phosphate + NADPH + H+ (R02736, EC 1.1.1.363, 1.1.1.49). Catalysed by glucose-6-phosphate 1-dehydrogenase: BJF97_18040. Alternatively: beta-D-Glucose 6-phosphate + NAD+ <=> D-Glucono-1,5-lactone 6-phosphate + NADH + H+ (R10907, EC 1.1.1.363). Catalysed by glucose-6-phosphate 1-dehydrogenase: BJF97_18040.
2) D-Glucono-1,5-lactone 6-phosphate <=> 6-Phospho-D-gluconate. D-Glucono-1,5-lactone 6-phosphate + H2O <=> 6-Phospho-D-gluconate (R02035, EC 3.1.1.31). Catalysed by 6-phosphogluconolactonase: BJF97_03610, BJF97_09225.
3) 6-Phospho-D-gluconate <=> D-Ribulose 5-phosphate. 6-Phospho-D-gluconate + NADP+ <=> D-Ribulose 5-phosphate + CO2 + NADPH + H+ (R01528, EC 1.1.1.44). Catalysed by 6-phosphogluconate dehydrogenase: BJF97_19380. Alternatively: 6-Phospho-D-gluconate + NAD+ <=> D-Ribulose 5-phosphate + CO2 + NADH + H+ (R10221, EC 1.1.1.343). Catalysed by 6-phosphogluconate dehydrogenase: BJF97_19380.
4) D-Ribulose 5-phosphate <=> D-Xylulose 5-phosphate (R01529, EC 5.1.3.1). Catalysed by ribulose-phosphate 3-epimerase: BJF97_26775.
5) From the product of step 3: D-Ribulose 5-phosphate <=> D-Ribose 5-phosphate. D-Ribose 5-phosphate <=> D-Ribulose 5-phosphate (R01056, EC 5.3.1.6). Catalysed by ribose 5-phosphate isomerase A: BJF97_24720; ribose 5-phosphate isomerase B: BJF97_01905, BJF97_11755.
6) D-Ribose 5-phosphate + D-Xylulose 5-phosphate <=> Sedoheptulose 7-phosphate + D-Glyceraldehyde 3-phosphate. Sedoheptulose 7-phosphate + D-Glyceraldehyde 3-phosphate <=> D-Ribose 5-phosphate + D-Xylulose 5-phosphate (R01641, EC 2.2.1.1). Catalysed by transketolase: BJF97_08210, BJF97_08215, BJF97_09460, BJF97_09465, BJF97_10275, BJF97_10280, BJF97_11765, BJF97_20620, BJF97_20625, BJF97_21230, BJF97_24810.
7) Sedoheptulose 7-phosphate + D-Glyceraldehyde 3-phosphate <=> D-Erythrose 4-phosphate + D-Fructose 6-phosphate (R08575, EC 2.2.1.2). Catalysed by transaldolase: BJF97_04720, BJF97_11760.
8) D-Erythrose 4-phosphate + D-Xylulose 5-phosphate <=> D-Fructose 6-phosphate + D-Glyceraldehyde 3-phosphate. D-Fructose 6-phosphate + D-Glyceraldehyde 3-phosphate <=> D-Erythrose 4-phosphate + D-Xylulose 5-phosphate (R01067, EC 2.2.1.1). Catalysed by transketolase: BJF97_08210, BJF97_08215, BJF97_09460, BJF97_09465, BJF97_10275, BJF97_10280, BJF97_11765, BJF97_20620, BJF97_20625, BJF97_21230, BJF97_24810.
9) D-Fructose 6-phosphate <=> alpha-D-Glucose 6-phosphate. alpha-D-Glucose 6-phosphate <=> D-Fructose 6-phosphate (R13199, EC 5.3.1.9). Catalysed by glucose-6-phosphate isomerase: BJF97_01560.
10) alpha-D-Glucose 6-phosphate <=> beta-D-Glucose 6-phosphate (R02739, EC 5.1.3.15, 5.3.1.9). Catalysed by glucose-6-phosphate 1-epimerase: BJF97_02865, BJF97_12365; glucose-6-phosphate isomerase: BJF97_01560.

Phenylacetate degradation, phenylaxetate => acetyl-CoA/succinyl-CoA (module M00878, complete in this genome)
1) Phenylacetic acid <=> Phenylacetyl-CoA. ATP + Phenylacetic acid + CoA <=> AMP + Diphosphate + Phenylacetyl-CoA (R02539, EC 6.2.1.30). Catalysed by phenylacetate-CoA ligase: BJF97_13685.
2) Phenylacetyl-CoA <=> 2-(1,2-Epoxy-1,2-dihydrophenyl)acetyl-CoA. Phenylacetyl-CoA + Oxygen + NADPH + H+ <=> 2-(1,2-Epoxy-1,2-dihydrophenyl)acetyl-CoA + H2O + NADP+ (R09838, EC 1.14.13.149). Catalysed by ring-1,2-phenylacetyl-CoA epoxidase subunit PaaA: BJF97_13635; ring-1,2-phenylacetyl-CoA epoxidase subunit PaaB: BJF97_13640; ring-1,2-phenylacetyl-CoA epoxidase subunit PaaC: BJF97_13645; ring-1,2-phenylacetyl-CoA epoxidase subunit PaaD: BJF97_13650; ring-1,2-phenylacetyl-CoA epoxidase subunit PaaE: BJF97_13655.
3) 2-(1,2-Epoxy-1,2-dihydrophenyl)acetyl-CoA <=> 2-Oxepin-2(3H)-ylideneacetyl-CoA (R09837, EC 5.3.3.18). Catalysed by 2-(1,2-epoxy-1,2-dihydrophenyl)acetyl-CoA isomerase: BJF97_13665.
4) 2-Oxepin-2(3H)-ylideneacetyl-CoA <=> 3-Oxo-5,6-dehydrosuberyl-CoA semialdehyde. 2-Oxepin-2(3H)-ylideneacetyl-CoA + H2O <=> 3-Oxo-5,6-dehydrosuberyl-CoA semialdehyde (R09836, EC 3.3.2.12). Catalysed by oxepin-CoA hydrolase / 3-oxo-5,6-dehydrosuberyl-CoA semialdehyde dehydrogenase: BJF97_13630.
5) 3-Oxo-5,6-dehydrosuberyl-CoA semialdehyde <=> 3-Oxo-5,6-dehydrosuberyl-CoA. 3-Oxo-5,6-dehydrosuberyl-CoA semialdehyde + NADP+ + H2O <=> 3-Oxo-5,6-dehydrosuberyl-CoA + NADPH + H+ (R09820, EC 1.2.1.91). Catalysed by oxepin-CoA hydrolase / 3-oxo-5,6-dehydrosuberyl-CoA semialdehyde dehydrogenase: BJF97_13630.
6) 3-Oxo-5,6-dehydrosuberyl-CoA <=> 5-Carboxy-2-pentenoyl-CoA. 3-Oxo-5,6-dehydrosuberyl-CoA + CoA <=> 5-Carboxy-2-pentenoyl-CoA + Acetyl-CoA (R09839, EC 2.3.1.223). Catalysed by 3-oxo-5,6-didehydrosuberyl-CoA/3-oxoadipyl-CoA thiolase: BJF97_13680; 2-(1,2-epoxy-1,2-dihydrophenyl)acetyl-CoA isomerase: BJF97_13665.
7) 5-Carboxy-2-pentenoyl-CoA <=> (3S)-3-Hydroxyadipyl-CoA. 5-Carboxy-2-pentenoyl-CoA + H2O <=> (3S)-3-Hydroxyadipyl-CoA (R06942, EC 4.2.1.17). Catalysed by enoyl-CoA hydratase: BJF97_13660; 3-hydroxyacyl-CoA dehydrogenase / enoyl-CoA hydratase / 3-hydroxybutyryl-CoA epimerase: BJF97_20830; 3-hydroxyacyl-CoA dehydrogenase / enoyl-CoA hydratase / 3-hydroxybutyryl-CoA epimerase / enoyl-CoA isomerase: BJF97_01155.
8) (3S)-3-Hydroxyadipyl-CoA <=> 3-Oxoadipyl-CoA. (3S)-3-Hydroxyadipyl-CoA + NAD+ <=> 3-Oxoadipyl-CoA + NADH + H+ (R06941, EC 1.1.1.157, 1.1.1.35). Catalysed by 3-hydroxybutyryl-CoA dehydrogenase: BJF97_13670; 3-hydroxyacyl-CoA dehydrogenase / enoyl-CoA hydratase / 3-hydroxybutyryl-CoA epimerase: BJF97_20830; 3-hydroxyacyl-CoA dehydrogenase / enoyl-CoA hydratase / 3-hydroxybutyryl-CoA epimerase / enoyl-CoA isomerase: BJF97_01155.
9) 3-Oxoadipyl-CoA <=> Succinyl-CoA. Succinyl-CoA + Acetyl-CoA <=> CoA + 3-Oxoadipyl-CoA (R00829, EC 2.3.1.16, 2.3.1.174). Catalysed by acetyl-CoA acyltransferase: fadA (BJF97_01150), fadI (BJF97_20835); 3-oxo-5,6-didehydrosuberyl-CoA/3-oxoadipyl-CoA thiolase: BJF97_13680; 3-oxoadipyl-CoA thiolase: BJF97_15920.

Trans-cinnamate degradation, trans-cinnamate => acetyl-CoA (module M00545, complete in this genome)
1) trans-Cinnamate <=> cis-3-(3-Carboxyethenyl)-3,5-cyclohexadiene-1,2-diol. Reaction R06783. No gene is listed for this step.
2) cis-3-(3-Carboxyethenyl)-3,5-cyclohexadiene-1,2-diol <=> trans-2,3-Dihydroxycinnamate. Reaction R06785. No gene is listed for this step.
3) From the substrate of step 1: trans-Cinnamate => trans-3-Hydroxycinnamate. Reaction R06781. No gene is listed for this step.
4) trans-3-Hydroxycinnamate <=> trans-2,3-Dihydroxycinnamate. trans-3-Hydroxycinnamate + Oxygen + NADH + H+ <=> trans-2,3-Dihydroxycinnamate + H2O + NAD+ (R06787, EC 1.14.13.127). Catalysed by 3-(3-hydroxy-phenyl)propionate hydroxylase: mhpA (BJF97_16850).
5) trans-2,3-Dihydroxycinnamate <=> 2-Hydroxy-6-ketononatrienedioate. trans-2,3-Dihydroxycinnamate + Oxygen <=> 2-Hydroxy-6-ketononatrienedioate (R06788, EC 1.13.11.16). Catalysed by 2,3-dihydroxyphenylpropionate 1,2-dioxygenase: mhpB (BJF97_16845).
6) 2-Hydroxy-6-ketononatrienedioate <=> 2-Hydroxy-2,4-pentadienoate. 2-Hydroxy-6-ketononatrienedioate + H2O <=> 2-Hydroxy-2,4-pentadienoate + Fumarate (R06789, EC 3.7.1.14). Catalysed by 2-hydroxy-6-oxonona-2,4-dienedioate hydrolase: BJF97_16840.
7) 2-Hydroxy-2,4-pentadienoate <=> 4-Hydroxy-2-oxopentanoate. 2-Hydroxy-2,4-pentadienoate + H2O <=> 4-Hydroxy-2-oxopentanoate (R02601, EC 4.2.1.80). Catalysed by 2-keto-4-pentenoate hydratase: BJF97_16835.
8) 4-Hydroxy-2-oxopentanoate <=> Acetaldehyde. Acetaldehyde + Pyruvate <=> 4-Hydroxy-2-oxopentanoate (R00750, EC 4.1.3.39). Catalysed by 4-hydroxy 2-oxovalerate aldolase: BJF97_16825.
9) Acetaldehyde <=> Acetyl-CoA. Acetaldehyde + CoA + NAD+ <=> Acetyl-CoA + NADH + H+ (R00228, EC 1.2.1.10). Catalysed by acetaldehyde dehydrogenase (acetylating): BJF97_04045; aldehyde dehydrogenase: BJF97_21185; acetaldehyde dehydrogenase / alcohol dehydrogenase: BJF97_17185; acetaldehyde dehydrogenase: BJF97_16830.

Homoprotocatechuate degradation, homoprotocatechuate => 2-oxohept-3-enedioate (module M00533, complete in this genome)
1) 3,4-Dihydroxyphenylacetate <=> 2-Hydroxy-5-carboxymethylmuconate semialdehyde. 3,4-Dihydroxyphenylacetate + Oxygen <=> 2-Hydroxy-5-carboxymethylmuconate semialdehyde (R03303, EC 1.13.11.15). Catalysed by 3,4-dihydroxyphenylacetate 2,3-dioxygenase: BJF97_04320.
2) 2-Hydroxy-5-carboxymethylmuconate semialdehyde <=> 5-Carboxymethyl-2-hydroxymuconate. 2-Hydroxy-5-carboxymethylmuconate semialdehyde + NAD+ + H2O <=> 5-Carboxymethyl-2-hydroxymuconate + NADH + H+ (R04418, EC 1.2.1.60). Catalysed by 5-carboxymethyl-2-hydroxymuconic-semialdehyde dehydrogenase: BJF97_04325.
3) 5-Carboxymethyl-2-hydroxymuconate <=> 5-Carboxy-2-oxohept-3-enedioate (R04379, EC 5.3.3.10). Catalysed by 5-carboxymethyl-2-hydroxymuconate isomerase: BJF97_04315.
4) 5-Carboxy-2-oxohept-3-enedioate <=> 2-Hydroxyhepta-2,4-dienedioate. 5-Carboxy-2-oxohept-3-enedioate <=> 2-Hydroxyhepta-2,4-dienedioate + CO2 (R04380, EC 4.1.1.68). Catalysed by 5-oxopent-3-ene-1,2,5-tricarboxylate decarboxylase / 2-hydroxyhepta-2,4-diene-1,7-dioate isomerase: BJF97_04330, BJF97_04335.
5) 2-Hydroxyhepta-2,4-dienedioate <=> 2-Oxohept-3-enedioate. 2-Oxohept-3-enedioate <=> 2-Hydroxyhepta-2,4-dienedioate (R04134, EC 5.3.3.-). Catalysed by 5-oxopent-3-ene-1,2,5-tricarboxylate decarboxylase / 2-hydroxyhepta-2,4-diene-1,7-dioate isomerase: BJF97_04330, BJF97_04335.

Ascorbate degradation, ascorbate => D-xylulose-5P (module M00550, complete in this genome)
1) Ascorbate <=> L-Ascorbate 6-phosphate. Protein N(pi)-phospho-L-histidine + Ascorbate <=> Protein histidine + L-Ascorbate 6-phosphate (R07671, EC 2.7.1.194). Catalysed by ascorbate PTS system EIIA or EIIAB component: BJF97_00260, BJF97_03345, BJF97_10270, BJF97_15070, BJF97_20640; ascorbate PTS system EIIB component: BJF97_00240, BJF97_03340, BJF97_10290, BJF97_15065, BJF97_20635; ascorbate PTS system EIIC component: BJF97_00245, BJF97_03335, BJF97_10285, BJF97_15060, BJF97_20630.
2) L-Ascorbate 6-phosphate <=> 3-Dehydro-L-gulonate 6-phosphate. L-Ascorbate 6-phosphate + H2O <=> 3-Dehydro-L-gulonate 6-phosphate (R07677, EC 3.1.1.-). Catalysed by L-ascorbate 6-phosphate lactonase: BJF97_03330.
3) 3-Dehydro-L-gulonate 6-phosphate <=> L-Xylulose 5-phosphate. 3-Dehydro-L-gulonate 6-phosphate + H+ <=> L-Xylulose 5-phosphate + CO2 (R07125, EC 4.1.1.85). Catalysed by 3-dehydro-L-gulonate-6-phosphate decarboxylase: ulaD (BJF97_03350), sgbH (BJF97_27865).
4) L-Xylulose 5-phosphate <=> L-Ribulose 5-phosphate. L-Ribulose 5-phosphate <=> L-Xylulose 5-phosphate (R03244, EC 5.1.3.22). Catalysed by L-ribulose-5-phosphate 3-epimerase: BJF97_03355, BJF97_08825, BJF97_27870.
5) L-Ribulose 5-phosphate <=> D-Xylulose 5-phosphate (R05850, EC 5.1.3.4). Catalysed by L-ribulose-5-phosphate 4-epimerase: BJF97_03360, BJF97_05035, BJF97_08830, BJF97_27875, BJF97_31535.

Galacturonate degradation, bacteria, galacturonate => pyruvate + glyceraldehyde-3P (module M00631, complete in this genome)
1) D-Galacturonate <=> D-Tagaturonate (R01983, EC 5.3.1.12). Catalysed by glucuronate isomerase: BJF97_25555.
2) D-Tagaturonate <=> D-Altronate. D-Altronate + NAD+ <=> D-Tagaturonate + NADH + H+ (R02555, EC 1.1.1.58). Catalysed by tagaturonate reductase: BJF97_04405, BJF97_15435.
3) D-Altronate <=> 2-Dehydro-3-deoxy-D-gluconate. D-Altronate <=> 2-Dehydro-3-deoxy-D-gluconate + H2O (R01540, EC 4.2.1.7). Catalysed by altronate hydrolase: BJF97_25550, BJF97_27015.
4) 2-Dehydro-3-deoxy-D-gluconate <=> 2-Dehydro-3-deoxy-6-phospho-D-gluconate. ATP + 2-Dehydro-3-deoxy-D-gluconate <=> ADP + 2-Dehydro-3-deoxy-6-phospho-D-gluconate (R01541, EC 2.7.1.45). Catalysed by 2-dehydro-3-deoxygluconokinase: BJF97_27520, BJF97_27715.
5) 2-Dehydro-3-deoxy-6-phospho-D-gluconate <=> Pyruvate + D-Glyceraldehyde 3-phosphate. 2-Dehydro-3-deoxy-6-phospho-D-gluconate <=> D-Glyceraldehyde 3-phosphate + Pyruvate (R05605, EC 4.1.2.14). Catalysed by 2-dehydro-3-deoxyphosphogluconate aldolase / (4S)-4-hydroxy-2-oxoglutarate aldolase: BJF97_18030; 2-dehydro-3-deoxy-phosphogluconate aldolase: BJF97_24630.

Assimilatory sulfate reduction, sulfate => H2S (module M00176, complete in this genome)
1) Sulfate <=> Adenylyl sulfate. ATP + Sulfate <=> Diphosphate + Adenylyl sulfate (R00529, EC 2.7.7.4). Catalysed by sulfate adenylyltransferase subunit 1: BJF97_23320; sulfate adenylyltransferase subunit 2: BJF97_23325.
2) Adenylyl sulfate <=> 3'-Phosphoadenylyl sulfate. ATP + Adenylyl sulfate <=> ADP + 3'-Phosphoadenylyl sulfate (R00509, EC 2.7.1.25). Catalysed by adenylylsulfate kinase: BJF97_23315.
3) 3'-Phosphoadenylyl sulfate <=> Sulfite. Thioredoxin + 3'-Phosphoadenylyl sulfate <=> Thioredoxin disulfide + Sulfite + Adenosine 3',5'-bisphosphate (R02021, EC 1.8.4.8). Catalysed by phosphoadenosine phosphosulfate reductase: BJF97_23370.
4) Sulfite <=> Hydrogen sulfide. Hydrogen sulfide + 3 NADP+ + 3 H2O <=> Sulfite + 3 NADPH + 3 H+ (R00858, EC 1.8.1.2). Catalysed by sulfite reductase (NADPH) flavoprotein alpha-component: BJF97_23380; sulfite reductase (NADPH) hemoprotein beta-component: BJF97_23375.

Assimilatory nitrate reduction, nitrate => ammonia (module M00531, complete in this genome)
1) Nitrate <=> Nitrite. Nitrite + Acceptor + H2O <=> Nitrate + Reduced acceptor (R00798, EC 1.7.99.-). Catalysed by nitrate reductase / nitrite oxidoreductase, alpha subunit: BJF97_14225, BJF97_17275; nitrate reductase / nitrite oxidoreductase, beta subunit: BJF97_14220, BJF97_17270; assimilatory nitrate reductase catalytic subunit: BJF97_17300; nitrate reductase gamma subunit: BJF97_14210, BJF97_17260.
2) Nitrite <=> Ammonia. Ammonia + 3 NAD+ + 2 H2O <=> Nitrite + 3 NADH + 3 H+ (R00787, EC 1.7.1.15, 1.7.1.4). Catalysed by nitrite reductase [NAD(P)H]: BJF97_17305; nitrite reductase (NADH) large subunit: BJF97_26745; nitrite reductase (NADH) small subunit: nirD (BJF97_26750). Alternatively: Ammonia + 3 NADP+ + 2 H2O <=> Nitrite + 3 NADPH + 3 H+ (R00789, EC 1.7.1.4). Catalysed by nitrite reductase [NAD(P)H]: BJF97_17305.

Phosphate acetyltransferase-acetate kinase pathway, acetyl-CoA => acetate (module M00579, complete in this genome)
1) Acetyl-CoA <=> Acetyl phosphate. Acetyl-CoA + Orthophosphate <=> CoA + Acetyl phosphate (R00230, EC 2.3.1.8). Catalysed by phosphate acetyltransferase: BJF97_20615; putative phosphotransacetylase: BJF97_04015.
2) Acetyl phosphate <=> Acetate. ATP + Acetate <=> ADP + Acetyl phosphate (R00315, EC 2.7.2.1). Catalysed by acetate kinase: BJF97_20610.

CAM (Crassulacean acid metabolism), dark (module M00168, complete in this genome)
1) Phosphoenolpyruvate + CO2 <=> Oxaloacetate. Orthophosphate + Oxaloacetate <=> H2O + Phosphoenolpyruvate + CO2 (R00345, EC 4.1.1.31). Catalysed by phosphoenolpyruvate carboxylase: BJF97_00630.
2) Oxaloacetate <=> (S)-Malate. (S)-Malate + NAD+ <=> Oxaloacetate + NADH + H+ (R00342, EC 1.1.1.37). Catalysed by malate dehydrogenase: BJF97_26170.

Reductive citrate cycle (Arnon-Buchanan cycle) (module M00173, partly present)
1) Acetyl-CoA <=> Pyruvate. 2 Reduced ferredoxin + Acetyl-CoA + CO2 + 2 H+ <=> 2 Oxidized ferredoxin + Pyruvate + CoA (R01196, EC 1.2.7.1). Catalysed by pyruvate-ferredoxin/flavodoxin oxidoreductase: BJF97_13355, BJF97_19150. Alternatively: Pyruvate + CoA + Oxidized flavodoxin <=> Acetyl-CoA + CO2 + Reduced flavodoxin (R10866, EC 1.2.8.1). Catalysed by pyruvate-ferredoxin/flavodoxin oxidoreductase: BJF97_13355, BJF97_19150.
2) Pyruvate <=> Phosphoenolpyruvate. ATP + Pyruvate + H2O <=> AMP + Phosphoenolpyruvate + Orthophosphate (R00199, EC 2.7.9.2). Catalysed by pyruvate, water dikinase: BJF97_17010.
3) Phosphoenolpyruvate <=> Oxaloacetate. Reaction R00345 (BJF97_00630), as in step 1 of module M00168.
4) Oxaloacetate <=> (S)-Malate. Reaction R00342 (BJF97_26170), as in step 2 of module M00168.
5) (S)-Malate <=> Fumarate. (S)-Malate <=> Fumarate + H2O (R01082, EC 4.2.1.2). Catalysed by fumarate hydratase D: BJF97_16900; fumarate hydratase, class I: BJF97_08985, BJF97_15900, BJF97_16050; fumarate hydratase, class II: BJF97_16045.
6) Fumarate <=> Succinate. Quinone + Succinate <=> Hydroquinone + Fumarate (R02164, EC 1.3.5.1). Catalysed by succinate dehydrogenase flavoprotein subunit: BJF97_08935; succinate dehydrogenase iron-sulfur subunit: BJF97_08940; succinate dehydrogenase cytochrome b subunit: sdhC (BJF97_08925); succinate dehydrogenase membrane anchor subunit: BJF97_08930; succinate dehydrogenase flavoprotein subunit: BJF97_03170; succinate dehydrogenase iron-sulfur subunit: BJF97_03165; succinate dehydrogenase subunit C: BJF97_03160; succinate dehydrogenase subunit D: BJF97_03155. Alternatively: Succinate + NAD+ <=> Fumarate + NADH + H+ (R00402, EC 1.3.1.6). Catalysed by fumarate reductase (NADH): BJF97_15890.
7) Succinate <=> Succinyl-CoA. ATP + Succinate + CoA <=> ADP + Orthophosphate + Succinyl-CoA (R00405, EC 6.2.1.5). Catalysed by succinyl-CoA synthetase alpha subunit: BJF97_08960; succinyl-CoA synthetase beta subunit: BJF97_08955.
8) Succinyl-CoA <=> 2-Oxoglutarate. Reaction R01197. No gene is listed for this step.
9) 2-Oxoglutarate <=> Isocitrate. Isocitrate + NADP+ <=> 2-Oxoglutarate + CO2 + NADPH + H+ (R00267, EC 1.1.1.42). Catalysed by isocitrate dehydrogenase: BJF97_11850.
10) Isocitrate <=> cis-Aconitate. Isocitrate <=> cis-Aconitate + H2O (R01900, EC 4.2.1.3). Catalysed by aconitate hydratase 2 / 2-methylisocitrate dehydratase: BJF97_05350; aconitate hydratase A / 2-methylisocitrate dehydratase: BJF97_12745.
11) cis-Aconitate <=> Citrate. Citrate <=> cis-Aconitate + H2O (R01325, EC 4.2.1.3). Catalysed by aconitate hydratase 2 / 2-methylisocitrate dehydratase: BJF97_05350; aconitate hydratase A / 2-methylisocitrate dehydratase: BJF97_12745.
12) Citrate <=> (3S)-Citryl-CoA. Reaction R01322. No gene is listed for this step.
13) (3S)-Citryl-CoA <=> Oxaloacetate + Acetyl-CoA. Reaction R00354. No gene is listed for this step.

Reductive pentose phosphate cycle (Calvin cycle) (module M00165, partly present)
1) CO2 + D-Ribulose 1,5-bisphosphate <=> 3-Phospho-D-glycerate. Reaction R00024. No gene is listed for this step.
2) 3-Phospho-D-glycerate <=> 3-Phospho-D-glyceroyl phosphate. ATP + 3-Phospho-D-glycerate <=> ADP + 3-Phospho-D-glyceroyl phosphate (R01512, EC 2.7.2.3). Catalysed by phosphoglycerate kinase: BJF97_24775.
3) 3-Phospho-D-glyceroyl phosphate <=> D-Glyceraldehyde 3-phosphate. D-Glyceraldehyde 3-phosphate + Orthophosphate + NAD+ <=> 3-Phospho-D-glyceroyl phosphate + NADH + H+ (R01061, EC 1.2.1.12). Catalysed by glyceraldehyde 3-phosphate dehydrogenase (phosphorylating): BJF97_12370, BJF97_13585, BJF97_13755.
4) D-Glyceraldehyde 3-phosphate <=> Glycerone phosphate (R01015, EC 5.3.1.1). Catalysed by triosephosphate isomerase (TIM): BJF97_28205.
5) D-Glyceraldehyde 3-phosphate + Glycerone phosphate <=> D-Fructose 1,6-bisphosphate. D-Fructose 1,6-bisphosphate <=> Glycerone phosphate + D-Glyceraldehyde 3-phosphate (R01068, EC 4.1.2.13). Catalysed by fructose-bisphosphate aldolase, class II: BJF97_00250, BJF97_24770, BJF97_28280, BJF97_28285; fructose-bisphosphate aldolase, class I: BJF97_19685.
6) D-Fructose 1,6-bisphosphate <=> D-Fructose 6-phosphate. D-Fructose 1,6-bisphosphate + H2O <=> D-Fructose 6-phosphate + Orthophosphate (R00762, EC 3.1.3.11). Catalysed by fructose-1,6-bisphosphatase II: BJF97_28185; fructose-1,6-bisphosphatase I: BJF97_03525.
7) D-Fructose 6-phosphate + D-Glyceraldehyde 3-phosphate <=> D-Erythrose 4-phosphate + D-Xylulose 5-phosphate. Reaction R01067 (BJF97_08210, BJF97_08215, BJF97_09460, BJF97_09465, BJF97_10275, BJF97_10280, BJF97_11765, BJF97_20620, BJF97_20625, BJF97_21230, BJF97_24810), as in step 8 of module M00004.
8) D-Erythrose 4-phosphate + Glycerone phosphate <=> Sedoheptulose 1,7-bisphosphate. Sedoheptulose 1,7-bisphosphate <=> Glycerone phosphate + D-Erythrose 4-phosphate (R01829, EC 4.1.2.13). Catalysed by fructose-bisphosphate aldolase, class II: BJF97_00250, BJF97_24770, BJF97_28280, BJF97_28285; fructose-bisphosphate aldolase, class I: BJF97_19685.
9) From the product of step 7: D-Erythrose 4-phosphate + D-Fructose 6-phosphate <=> Sedoheptulose 7-phosphate + D-Glyceraldehyde 3-phosphate. Reaction R08575 (BJF97_04720, BJF97_11760), as in step 7 of module M00004.
10) From the product of step 8: Sedoheptulose 1,7-bisphosphate <=> Sedoheptulose 7-phosphate. Reaction R01845. No gene is listed for this step.
11) Sedoheptulose 7-phosphate + D-Glyceraldehyde 3-phosphate <=> D-Ribose 5-phosphate + D-Xylulose 5-phosphate. Reaction R01641 (BJF97_08210, BJF97_08215, BJF97_09460, BJF97_09465, BJF97_10275, BJF97_10280, BJF97_11765, BJF97_20620, BJF97_20625, BJF97_21230, BJF97_24810), as in step 6 of module M00004.
12) D-Ribose 5-phosphate <=> D-Ribulose 5-phosphate. Reaction R01056 (BJF97_24720, BJF97_01905, BJF97_11755), as in step 5 of module M00004.
13) From the product of step 11: D-Xylulose 5-phosphate <=> D-Ribulose 5-phosphate. Reaction R01529 (BJF97_26775), as in step 4 of module M00004.
14) D-Ribulose 5-phosphate <=> D-Ribulose 1,5-bisphosphate. ATP + D-Ribulose 5-phosphate <=> ADP + D-Ribulose 1,5-bisphosphate (R01523, EC 2.7.1.19). Catalysed by phosphoribulokinase: BJF97_26690.

Methylaspartate cycle (module M00740, partly present)
1) Oxaloacetate + Acetyl-CoA <=> Citrate. Citrate + CoA <=> Acetyl-CoA + H2O + Oxaloacetate (R00351, EC 2.3.3.1). Catalysed by citrate synthase: BJF97_08920, BJF97_19470.
2) Citrate <=> cis-Aconitate. Reaction R01325 (BJF97_05350, BJF97_12745), as in step 11 of module M00173.
3) cis-Aconitate <=> Isocitrate. Reaction R01900 (BJF97_05350, BJF97_12745), as in step 10 of module M00173.
4) Isocitrate <=> Oxalosuccinate. Isocitrate + NADP+ <=> Oxalosuccinate + NADPH + H+ (R01899, EC 1.1.1.42). Catalysed by isocitrate dehydrogenase: BJF97_11850.
5) Oxalosuccinate <=> 2-Oxoglutarate. Oxalosuccinate <=> 2-Oxoglutarate + CO2 (R00268, EC 1.1.1.42). Catalysed by isocitrate dehydrogenase: BJF97_11850.
6) 2-Oxoglutarate <=> L-Glutamate. L-Glutamate + NADP+ + H2O <=> 2-Oxoglutarate + Ammonia + NADPH + H+ (R00248, EC 1.4.1.13, 1.4.1.3, 1.4.1.4). Catalysed by glutamate dehydrogenase (NAD(P)+): BJF97_12990, BJF97_13740; glutamate dehydrogenase (NADP+): BJF97_12430; glutamate synthase (NADPH) large chain: BJF97_26045; glutamate synthase (NADPH) small chain: BJF97_26050.
7) L-Glutamate <=> L-threo-3-Methylaspartate. L-threo-3-Methylaspartate <=> L-Glutamate (R00262, EC 5.4.99.1). Catalysed by methylaspartate mutase sigma subunit: BJF97_09025; methylaspartate mutase epsilon subunit: BJF97_09015.
8) L-threo-3-Methylaspartate <=> Mesaconate. L-threo-3-Methylaspartate <=> Mesaconate + Ammonia (R03696, EC 4.3.1.2). Catalysed by methylaspartate ammonia-lyase: BJF97_09010.
9) Mesaconate <=> 2-Methylfumaryl-CoA. Reaction R10904. No gene is listed for this step.
10) 2-Methylfumaryl-CoA <=> L-erythro-3-Methylmalyl-CoA. Reaction R05076. No gene is listed for this step.
11) L-erythro-3-Methylmalyl-CoA <=> Glyoxylate. Reaction R00934. No gene is listed for this step.
12) Glyoxylate + Acetyl-CoA <=> L-Malyl-CoA. Reaction R00473. No gene is listed for this step.
13) L-Malyl-CoA <=> (S)-Malate. Reaction R10612. No gene is listed for this step.
14) (S)-Malate <=> Oxaloacetate. Reaction R00342 (BJF97_26170), as in step 2 of module M00168.

Methylcitrate cycle (module M00982, partly present)
1) Oxaloacetate + Propanoyl-CoA <=> 2-Methylcitrate. Reaction R00931. No gene is listed for this step.
2) 2-Methylcitrate <=> 2-Methyl-trans-aconitate. Reaction R11263. No gene is listed for this step.
3) 2-Methyl-trans-aconitate <=> (Z)-But-2-ene-1,2,3-tricarboxylate. Reaction R11264. No gene is listed for this step.
4) (Z)-But-2-ene-1,2,3-tricarboxylate <=> (2S,3R)-3-Hydroxybutane-1,2,3-tricarboxylate. (2S,3R)-3-Hydroxybutane-1,2,3-tricarboxylate <=> (Z)-But-2-ene-1,2,3-tricarboxylate + H2O (R04425, EC 4.2.1.99). Catalysed by aconitate hydratase 2 / 2-methylisocitrate dehydratase: BJF97_05350; aconitate hydratase A / 2-methylisocitrate dehydratase: BJF97_12745.
5) (2S,3R)-3-Hydroxybutane-1,2,3-tricarboxylate <=> Succinate. (2S,3R)-3-Hydroxybutane-1,2,3-tricarboxylate <=> Pyruvate + Succinate (R00409, EC 4.1.3.30). Catalysed by isocitrate/methylisocitrate lyase: BJF97_01435.
6) Succinate <=> Fumarate. Reaction R02164 (BJF97_08935, BJF97_08940, sdhC, BJF97_08930, BJF97_03170, BJF97_03165, BJF97_03160, BJF97_03155), as in step 6 of module M00173.
7) Fumarate <=> (S)-Malate. Reaction R01082 (BJF97_16900, BJF97_08985, BJF97_15900, BJF97_16050, BJF97_16045), as in step 5 of module M00173.
8) (S)-Malate <=> Oxaloacetate. Reaction R00342 (BJF97_26170), as in step 2 of module M00168. Alternatively: (S)-Malate + Quinone <=> Oxaloacetate + Hydroquinone (R00361, EC 1.1.5.4). Catalysed by malate dehydrogenase (quinone): BJF97_15855, BJF97_20245.

Lysine degradation, bacteria, L-lysine => succinate (module M00956, partly present)
1) L-Lysine <=> Cadaverine. L-Lysine <=> Cadaverine + CO2 (R00462, EC 4.1.1.18). Catalysed by lysine decarboxylase: BJF97_05810, BJF97_07665.
2) Cadaverine <=> 5-Aminopentanal. Cadaverine + 2-Oxoglutarate <=> 5-Aminopentanal + L-Glutamate (R12214, EC 2.6.1.82). Catalysed by putrescine aminotransferase: BJF97_25415.
3) 5-Aminopentanal <=> 5-Aminopentanoate. 5-Aminopentanal + NAD+ + H2O <=> 5-Aminopentanoate + NADH + H+ (R12215, EC 1.2.1.19). Catalysed by aminobutyraldehyde dehydrogenase: BJF97_13955.
4) 5-Aminopentanoate <=> 5-Oxopentanoate. Reaction R02274. No gene is listed for this step.
5) 5-Oxopentanoate <=> Glutarate. 5-Oxopentanoate + NAD+ + H2O <=> Glutarate + NADH + H+ (R02401, EC 1.2.1.20). Catalysed by succinate-semialdehyde dehydrogenase / glutarate-semialdehyde dehydrogenase: BJF97_04245, BJF97_06140.
6) Glutarate + 2-Oxoglutarate <=> (S)-2-Hydroxyglutarate + Succinate. Reaction R12216. No gene is listed for this step.
7) (S)-2-Hydroxyglutarate <=> 2-Oxoglutarate. Reaction R12217. No gene is listed for this step.

Ectoine biosynthesis, aspartate => ectoine (module M00033, partly present)
1) L-Aspartate <=> 4-Phospho-L-aspartate. ATP + L-Aspartate <=> ADP + 4-Phospho-L-aspartate (R00480, EC 2.7.2.4). Catalysed by aspartate kinase: BJF97_01550; bifunctional aspartokinase / homoserine dehydrogenase 1: BJF97_04695; bifunctional aspartokinase / homoserine dehydrogenase 2: BJF97_00585.
2) 4-Phospho-L-aspartate <=> L-Aspartate 4-semialdehyde. L-Aspartate 4-semialdehyde + Orthophosphate + NADP+ <=> 4-Phospho-L-aspartate + NADPH + H+ (R02291, EC 1.2.1.11). Catalysed by aspartate-semialdehyde dehydrogenase: BJF97_13490, BJF97_26925.
